One subsystem of Path2Models BMID000000141650, a genome-scale metabolic model of Cyanothece sp. (strain PCC 8801): 9 reactions and 12 genes.
The model assigns no subsystems; reactions are grouped by the KEGG pathway of their KEGG reaction, so a group may be only a fragment of its pathway. Arrows are two-way because the pipeline did not curate directions.

reaction | equation | compartment | EC | gene rule | PMID
Acetyl-CoA:carbon-dioxide ligase (ADP-forming) | H(+) + malonyl-CoA(5-) + ADP + phosphate <=> acetyl-CoA(4-) + ATP + bicarbonate | intracellular | 6.4.1.2 | PCC8801_0202 or PCC8801_0548 or PCC8801_0910 or PCC8801_1426 | -
(2S,3R)-3-Hydroxybutane-1,2,3-tricarboxylate hydro-lyase | (2S,3R)-3-hydroxybutane-1,2,3-tricarboxylate <=> (Z)-but-2-ene-1,2,3-tricarboxylate + H2O | intracellular | 4.2.1.99 | PCC8801_1881 or MetaCyc_GHLK_1895_MONOMER | -
ATP:propanoate adenylyltransferase | H(+) + ATP + propionate <=> diphosphate(3-) + propanoyl-AMP(1-) | intracellular | 2.8.3.1, 6.2.1.1, 6.2.1.17 | PCC8801_3513 | -
Propionyladenylate:CoA propionyltransferase | H(+) + AMP + propionyl-CoA(4-) <=> CoA + propanoyl-AMP(1-) | intracellular | 6.2.1.1, 6.2.1.17 | PCC8801_3513 | -
ATP:propanoate phosphotransferase | ATP + propionate <=> propanoyl phosphate + ADP | intracellular | 2.7.2.1, 2.7.2.15 | PCC8801_3887 | -
propanoyl-CoA:phosphate propanoyltransferase | CoA + propanoyl phosphate <=> propionyl-CoA(4-) + phosphate | intracellular | 2.3.1.8, 2.3.1.n10 | PCC8801_3476 | -
Propane-1,3-diol:NAD+ 1-oxidoreductase | H(+) + NADH(2-) + propanal <=> propan-1-ol + NAD(+) | intracellular | 1.1.1.1, 1.1.1.202 | MetaCyc_GHLK_3776_MONOMER | -
Succinate:CoA ligase (ADP-forming) | ADP + phosphate + succinyl-CoA(5-) <=> CoA + succinate(2-) + ATP | intracellular | 6.2.1.4, 6.2.1.5 | PCC8801_0526 or PCC8801_1189 | -
Succinate:CoA ligase (GDP-forming) | H(+) + CoA + succinate(2-) + GTP <=> GDP(2-) + phosphate + succinyl-CoA(5-) | intracellular | 6.2.1.4 | PCC8801_0526 or PCC8801_1189 | -

Subsystem: Propanoate metabolism